# Metabolic pathways - Pantoea sp. At-9b (part 10 of 11)
KEGG pathway pao01100
Organism: Pantoea sp. At-9b (Prokaryotes > Bacteria > Enterobacteria > Pantoea)
Genes are placed on KEGG's reference pathway by orthology. The organism may not use every step.

Further reactions
5-Oxoproline <=> L-Glutamate. ATP + 5-Oxoproline + 2 H2O <=> ADP + Orthophosphate + L-Glutamate (R00251, EC 3.5.2.9). Catalysed by 5-oxoprolinase (ATP-hydrolysing) subunit A: Pat9b_0401, Pat9b_1105; 5-oxoprolinase (ATP-hydrolysing) subunit B: Pat9b_1103; 5-oxoprolinase (ATP-hydrolysing) subunit C: Pat9b_0402, Pat9b_1104.
Propanoate <=> Propanoyl-CoA. ATP + Propanoate + CoA <=> AMP + Diphosphate + Propanoyl-CoA (R00925, EC 6.2.1.1, 6.2.1.17). Catalysed by acetyl-CoA synthetase: Pat9b_0328; propionyl-CoA synthetase: Pat9b_4191.
Propanoate <=> Propanoyl phosphate. ATP + Propanoate <=> ADP + Propanoyl phosphate (R01353, EC 2.7.2.1). Catalysed by acetate kinase: Pat9b_2739.
D-Galactosamine 6-phosphate <=> D-Tagatose 6-phosphate. D-Galactosamine 6-phosphate + H2O <=> D-Tagatose 6-phosphate + Ammonia (R08365, EC 3.5.99.-). Catalysed by D-galactosamine 6-phosphate deaminase/isomerase: Pat9b_1886.
D-Tagatose 6-phosphate <=> D-Tagatose 1,6-bisphosphate. D-Tagatose 6-phosphate + ATP <=> D-Tagatose 1,6-bisphosphate + ADP (R03236, EC 2.7.1.11). Catalysed by 6-phosphofructokinase 1: Pat9b_1795, Pat9b_3878.
D-Tagatose 1,6-bisphosphate <=> D-Glyceraldehyde 3-phosphate. D-Tagatose 1,6-bisphosphate <=> Glycerone phosphate + D-Glyceraldehyde 3-phosphate (R01069, EC 4.1.2.40). Catalysed by tagatose 1,6-diphosphate aldolase GatY/KbaY: Pat9b_1885; D-tagatose-1,6-bisphosphate aldolase subunit GatZ/KbaZ: Pat9b_1889.
D-Tagatose 6-phosphate <=> D-Tagatose 1,6-bisphosphate. CTP + D-Tagatose 6-phosphate <=> CDP + D-Tagatose 1,6-bisphosphate (R03237, EC 2.7.1.11). Catalysed by 6-phosphofructokinase 1: Pat9b_1795, Pat9b_3878.
D-Tagatose 6-phosphate <=> D-Tagatose 1,6-bisphosphate. UTP + D-Tagatose 6-phosphate <=> UDP + D-Tagatose 1,6-bisphosphate (R03238, EC 2.7.1.11). Catalysed by 6-phosphofructokinase 1: Pat9b_1795, Pat9b_3878.
D-Tagatose 6-phosphate <=> D-Tagatose 1,6-bisphosphate. ITP + D-Tagatose 6-phosphate <=> IDP + D-Tagatose 1,6-bisphosphate (R03239, EC 2.7.1.11). Catalysed by 6-phosphofructokinase 1: Pat9b_1795, Pat9b_3878.
myo-Inositol 4-phosphate <=> myo-Inositol. myo-Inositol 4-phosphate + H2O <=> myo-Inositol + Orthophosphate (R01186, EC 3.1.3.25). Catalysed by myo-inositol-1(or 4)-monophosphatase: Pat9b_0908, Pat9b_2940, Pat9b_5457.
Glycerone <=> Glycerone phosphate. Phosphoenolpyruvate + Glycerone <=> Pyruvate + Glycerone phosphate (R01012, EC 2.7.1.121). Catalysed by phosphoenolpyruvate---glycerone phosphotransferase subunit DhaK: Pat9b_2296; phosphoenolpyruvate---glycerone phosphotransferase subunit DhaL: Pat9b_2295; phosphoenolpyruvate---glycerone phosphotransferase subunit DhaM: Pat9b_2294.
Glycerone <=> Glycerol. Glycerol + NAD+ <=> Glycerone + NADH + H+ (R01034, EC 1.1.1.6). Catalysed by glycerol dehydrogenase: Pat9b_2319.
4-Aminobutyraldehyde <=> 4-Aminobutanoate. 4-Aminobutyraldehyde + NADP+ + H2O <=> 4-Aminobutanoate + NADPH + H+ (R01986, EC 1.2.1.3). Catalysed by aldehyde dehydrogenase (NAD+): Pat9b_1863, Pat9b_2487.
4-Aminobutyraldehyde <=> 4-Aminobutanoate. 4-Aminobutyraldehyde + NAD+ + H2O <=> 4-Aminobutanoate + NADH + H+ (R02549, EC 1.2.1.3). Catalysed by aldehyde dehydrogenase (NAD+): Pat9b_1863, Pat9b_2487.
Putrescine <=> N-Acetylputrescine. Acetyl-CoA + Putrescine <=> CoA + N-Acetylputrescine (R01154, EC 2.3.1.57). Catalysed by diamine N-acetyltransferase: Pat9b_3015.
L-Adrenaline <=> L-Metanephrine. S-Adenosyl-L-methionine + L-Adrenaline <=> S-Adenosyl-L-homocysteine + L-Metanephrine (R02920, EC 2.1.1.6). Catalysed by catechol O-methyltransferase: Pat9b_4641.
3,4-Dihydroxymandelaldehyde <=> 3,4-Dihydroxyphenylethyleneglycol. 3,4-Dihydroxyphenylethyleneglycol + NAD+ <=> 3,4-Dihydroxymandelaldehyde + NADH + H+ (R04880, EC 1.1.1.1). Catalysed by S-(hydroxymethyl)glutathione dehydrogenase / alcohol dehydrogenase: Pat9b_2644; acetaldehyde dehydrogenase / alcohol dehydrogenase: Pat9b_2178; alcohol dehydrogenase, propanol-preferring: Pat9b_0932.
3,4-Dihydroxyphenylethyleneglycol <=> 3-Methoxy-4-hydroxyphenylethyleneglycol. S-Adenosyl-L-methionine + 3,4-Dihydroxyphenylethyleneglycol <=> S-Adenosyl-L-homocysteine + 3-Methoxy-4-hydroxyphenylethyleneglycol (R04881, EC 2.1.1.6). Catalysed by catechol O-methyltransferase: Pat9b_4641.
3,4-Dihydroxymandelate <=> 3-Methoxy-4-hydroxymandelate. S-Adenosyl-L-methionine + 3,4-Dihydroxymandelate <=> S-Adenosyl-L-homocysteine + 3-Methoxy-4-hydroxymandelate (R04887, EC 2.1.1.6). Catalysed by catechol O-methyltransferase: Pat9b_4641.
L-Noradrenaline <=> L-Normetanephrine. S-Adenosyl-L-methionine + L-Noradrenaline <=> S-Adenosyl-L-homocysteine + L-Normetanephrine (R02534, EC 2.1.1.6). Catalysed by catechol O-methyltransferase: Pat9b_4641.
Creatinine <=> Creatine. Creatinine + H2O <=> Creatine (R01884, EC 3.5.2.10). Catalysed by creatinine amidohydrolase: Pat9b_0415, Pat9b_2947.
Creatinine <=> N-Methylhydantoin. Creatinine + H2O <=> N-Methylhydantoin + Ammonia (R02922, EC 3.5.4.21). Catalysed by cytosine/creatinine deaminase: Pat9b_0413, Pat9b_1029, Pat9b_3678.
N-Methylhydantoin <=> N-Carbamoylsarcosine. ATP + N-Methylhydantoin + 2 H2O <=> ADP + Orthophosphate + N-Carbamoylsarcosine (R03187, EC 3.5.2.14). Catalysed by N-methylhydantoinase A: Pat9b_2473; N-methylhydantoinase B: Pat9b_2472.
L-Glutamate 5-semialdehyde <=> L-Glutamate. L-Glutamate 5-semialdehyde + NAD+ + H2O <=> L-Glutamate + NADH + H+ (R00245, EC 1.2.1.88). Catalysed by RHH-type transcriptional regulator, proline utilization regulon repressor / proline dehydrogenase / delta 1-pyrroline-5-carboxylate dehydrogenase: Pat9b_2361.
3'-Phosphoadenylyl sulfate <=> Adenylyl sulfate. 3'-Phosphoadenylyl sulfate + H2O <=> Adenylyl sulfate + Orthophosphate (R00508, EC 3.1.3.7). Catalysed by 3'(2'), 5'-bisphosphate nucleotidase: Pat9b_3537.
Parapyruvate <=> Pyruvate. Parapyruvate <=> 2 Pyruvate (R00008, EC 4.1.3.17). Catalysed by 4-hydroxy-4-methyl-2-oxoglutarate aldolase: Pat9b_4427, Pat9b_5195, Pat9b_5775.
D-Galactose <=> D-Tagatose (R13545, EC 5.3.1.4). Catalysed by L-arabinose isomerase: Pat9b_1747.
Lactose <=> alpha-D-Glucose + D-Galactose. Lactose + H2O <=> alpha-D-Glucose + D-Galactose (R01678, EC 3.2.1.23). Catalysed by beta-galactosidase: Pat9b_0871.
Raffinose <=> Melibiose. Raffinose + H2O <=> Melibiose + D-Fructose (R02410, EC 3.2.1.26). Catalysed by beta-fructofuranosidase: Pat9b_4146.
Stachyose <=> D-Gal alpha 1->6D-Gal alpha 1->6D-Glucose. Stachyose + H2O <=> D-Gal alpha 1->6D-Gal alpha 1->6D-Glucose + D-Fructose (R03635, EC 3.2.1.26). Catalysed by beta-fructofuranosidase: Pat9b_4146.
sn-Glycerol 3-phosphate <=> Glycerone phosphate. sn-Glycerol 3-phosphate + NAD+ <=> Glycerone phosphate + NADH + H+ (R00842, EC 1.1.1.94). Catalysed by glycerol-3-phosphate dehydrogenase (NAD(P)+): Pat9b_3885.
sn-Glycerol 3-phosphate <=> Glycerone phosphate. sn-Glycerol 3-phosphate + NADP+ <=> Glycerone phosphate + NADPH + H+ (R00844, EC 1.1.1.94). Catalysed by glycerol-3-phosphate dehydrogenase (NAD(P)+): Pat9b_3885.
sn-Glycerol 3-phosphate <=> Glycerol. ATP + Glycerol <=> ADP + sn-Glycerol 3-phosphate (R00847, EC 2.7.1.30). Catalysed by glycerol kinase: Pat9b_1549, Pat9b_3870.
sn-Glycerol 3-phosphate <=> Glycerone phosphate. sn-Glycerol 3-phosphate + FAD <=> Glycerone phosphate + FADH2 (R00848, EC 1.1.5.3). Catalysed by glycerol-3-phosphate dehydrogenase: Pat9b_3717.
sn-Glycerol 3-phosphate <=> 1-Acyl-sn-glycerol 3-phosphate. Acyl phosphate + sn-Glycerol 3-phosphate <=> 1-Acyl-sn-glycerol 3-phosphate + Orthophosphate (R12241, EC 2.3.1.275). Catalysed by acyl phosphate:glycerol-3-phosphate acyltransferase: Pat9b_3397.
1-Organyl-2-lyso-sn-glycero-3-phosphocholine <=> 1-Radyl-2-acyl-sn-glycero-3-phosphocholine. 1-Radyl-2-acyl-sn-glycero-3-phosphocholine + H2O <=> 1-Organyl-2-lyso-sn-glycero-3-phosphocholine + Carboxylate (R07387, EC 3.1.1.4). Catalysed by phospholipase A1/A2: Pat9b_0168.
1,2-Diacyl-sn-glycerol <=> Phosphatidate. ATP + 1,2-Diacyl-sn-glycerol <=> ADP + Phosphatidate (R02240, EC 2.7.1.107). Catalysed by diacylglycerol kinase (ATP): Pat9b_0290.
N-Acetyl-D-glucosamine 6-phosphate <=> D-Glucosamine 6-phosphate. N-Acetyl-D-glucosamine 6-phosphate + H2O <=> D-Glucosamine 6-phosphate + Acetate (R02059, EC 3.5.1.25). Catalysed by N-acetylglucosamine-6-phosphate deacetylase: Pat9b_1087.
N-Acetyl-D-glucosamine 6-phosphate <=> N-Acetylmuramic acid 6-phosphate. (R)-Lactate + N-Acetyl-D-glucosamine 6-phosphate <=> N-Acetylmuramic acid 6-phosphate + H2O (R08555, EC 4.2.1.126). Catalysed by N-acetylmuramic acid 6-phosphate etherase: Pat9b_0330.
3-(Methylthio)propanoate <=> 1,2-Dihydroxy-5-(methylthio)pent-1-en-3-one. 1,2-Dihydroxy-5-(methylthio)pent-1-en-3-one + Oxygen <=> 3-(Methylthio)propanoate + Formate + CO (R07363, EC 1.13.11.53). Catalysed by 1,2-dihydroxy-3-keto-5-methylthiopentene dioxygenase: Pat9b_0811.
1-Aminocyclopropane-1-carboxylate <=> 2-Oxobutanoate. 1-Aminocyclopropane-1-carboxylate + H2O <=> 2-Oxobutanoate + Ammonia (R00997, EC 3.5.99.7). Catalysed by 1-aminocyclopropane-1-carboxylate deaminase: Pat9b_4479.
Phytic acid <=> Inositol 1,2,3,5,6-pentakisphosphate. Phytic acid + H2O <=> Inositol 1,2,3,5,6-pentakisphosphate + Orthophosphate (R03372, EC 3.1.3.26). Catalysed by 4-phytase / acid phosphatase: Pat9b_0907.
Globotriaosylceramide <=> Globoside. H2O + Globoside <=> N-Acetyl-D-galactosamine + Globotriaosylceramide (R05963, EC 3.2.1.52). Catalysed by hexosaminidase: Pat9b_0527, Pat9b_2624.
GM3 <=> GM2. GM2 + H2O <=> GM3 + N-Acetyl-D-galactosamine (R06004, EC 3.2.1.52). Catalysed by hexosaminidase: Pat9b_0527, Pat9b_2624.
5-Dehydro-4-deoxy-D-glucuronate <=> (4S)-4,6-Dihydroxy-2,5-dioxohexanoate (R04383, EC 5.3.1.17). Catalysed by 4-deoxy-L-threo-5-hexosulose-uronate ketol-isomerase: Pat9b_1636.
4-Deoxy-L-threo-hex-4-enopyranuronate <=> 5-Dehydro-4-deoxy-D-glucuronate (R13196, EC 4.2.99.25). Catalysed by unsaturated pyranuronate lyase: Pat9b_1804.
CDP-diacylglycerol <=> Phosphatidylglycerophosphate. CDP-diacylglycerol + sn-Glycerol 3-phosphate <=> CMP + Phosphatidylglycerophosphate (R01801, EC 2.7.8.5). Catalysed by CDP-diacylglycerol---glycerol-3-phosphate 3-phosphatidyltransferase: Pat9b_1406.
Phosphatidylglycerophosphate <=> Phosphatidylglycerol. Phosphatidylglycerophosphate + H2O <=> Phosphatidylglycerol + Orthophosphate (R02029, EC 3.1.3.27). Catalysed by phosphatidylglycerophosphatase A: Pat9b_0921; phosphatidylglycerophosphatase B: Pat9b_2072.
Cardiolipin <=> Phosphatidylglycerol. 2 Phosphatidylglycerol <=> Cardiolipin + Glycerol (R07390, EC 2.7.8.-). Catalysed by cardiolipin synthase A/B: Pat9b_1176, Pat9b_2169.
Cardiolipin <=> Phosphatidylglycerol. Phosphatidylglycerol + Phosphatidylethanolamine <=> Cardiolipin + Ethanolamine (R11062, EC 2.7.8.-). Catalysed by cardiolipin synthase C: Pat9b_1437.
D-Glucose 6-phosphate <=> D-Glucose. ATP + D-Glucose <=> ADP + D-Glucose 6-phosphate (R00299, EC 2.7.1.2). Catalysed by glucokinase: Pat9b_2817.
D-Glucose 6-phosphate <=> D-Fructose 6-phosphate (R00771, EC 5.3.1.9). Catalysed by glucose-6-phosphate isomerase: Pat9b_0237.
D-Ornithine <=> 5-Amino-2-oxopentanoic acid. D-Ornithine + 2-Oxo acid <=> 5-Amino-2-oxopentanoic acid + D-Amino acid (R02459, EC 2.6.1.21). Catalysed by D-alanine transaminase: Pat9b_4334.
Lactosylceramide <=> Glucosylceramide. Lactosylceramide + H2O <=> Glucosylceramide + D-Galactose (R03355, EC 3.2.1.23). Catalysed by beta-galactosidase: Pat9b_0871.
Lactosylceramide sulfate <=> Gangliotriaosylceramide-II3 sulfate. Gangliotriaosylceramide-II3 sulfate + H2O <=> Lactosylceramide sulfate + N-Acetyl-D-galactosamine (R12963, EC 3.2.1.52). Catalysed by hexosaminidase: Pat9b_0527, Pat9b_2624.
Glutathione <=> Cys-Gly. Glutathione + H2O <=> Cys-Gly + L-Glutamate (R00494, EC 3.4.19.13). Catalysed by gamma-glutamyltranspeptidase / glutathione hydrolase: Pat9b_0089, Pat9b_0272.
Cys-Gly <=> Glycine + L-Cysteine. Cys-Gly + H2O <=> L-Cysteine + Glycine (R00899, EC 3.4.11.1, 3.4.11.2, 3.4.11.23, 3.4.13.-). Catalysed by leucyl aminopeptidase: Pat9b_0537; aminopeptidase N: Pat9b_1350; dipeptidase D: Pat9b_0823; PepB aminopeptidase: Pat9b_2936.
Glutathione <=> (5-L-Glutamyl)-L-amino acid. Glutathione + L-Amino acid <=> Cys-Gly + (5-L-Glutamyl)-L-amino acid (R01262, EC 2.3.2.2). Catalysed by gamma-glutamyltranspeptidase / glutathione hydrolase: Pat9b_0089, Pat9b_0272.
Glutathione <=> R-S-Glutathione. RX + Glutathione <=> Halide + R-S-Glutathione (R03522, EC 2.5.1.18). Catalysed by glutathione S-transferase: Pat9b_0319, Pat9b_1721, Pat9b_1723, Pat9b_2748, Pat9b_3828, Pat9b_4133.
R-S-Glutathione <=> R-S-Cysteinylglycine. R-S-Glutathione + H2O <=> R-S-Cysteinylglycine + L-Glutamate (R03916, EC 2.3.2.2). Catalysed by gamma-glutamyltranspeptidase / glutathione hydrolase: Pat9b_0089, Pat9b_0272.
R-S-Cysteinylglycine <=> S-Substituted L-cysteine. R-S-Cysteinylglycine + H2O <=> S-Substituted L-cysteine + Glycine (R04951, EC 3.4.11.1, 3.4.11.2, 3.4.11.23, 3.4.13.-). Catalysed by leucyl aminopeptidase: Pat9b_0537; aminopeptidase N: Pat9b_1350; dipeptidase D: Pat9b_0823; PepB aminopeptidase: Pat9b_2936.
Glutathione disulfide <=> Glutathione. 2 Glutathione + NADP+ <=> Glutathione disulfide + NADPH + H+ (R00115, EC 1.8.1.7). Catalysed by glutathione reductase (NADPH): Pat9b_3766.
Glutathione <=> 5-Oxoproline + Cys-Gly. Glutathione <=> Cys-Gly + 5-Oxoproline (R11861, EC 4.3.2.7). Catalysed by glutathione-specific gamma-glutamylcyclotransferase: Pat9b_2338.
Glutathione disulfide <=> Glutathione. Hydrogen peroxide + 2 Glutathione <=> Glutathione disulfide + 2 H2O (R00274, EC 1.11.1.9). Catalysed by glutathione peroxidase: Pat9b_1653, Pat9b_4637.
Pyridoxal <=> Pyridoxal phosphate. Pyridoxal phosphate + H2O <=> Pyridoxal + Orthophosphate (R00173, EC 3.1.3.74). Catalysed by pyridoxal phosphatase: Pat9b_1157; sugar-phosphatase / pyridoxal phosphatase: Pat9b_0173.
(R)-Malate <=> Pyruvate. (R)-Malate + NAD+ <=> Pyruvate + CO2 + NADH + H+ (R00215, EC 1.1.1.83). Catalysed by tartrate dehydrogenase/decarboxylase / D-malate dehydrogenase: Pat9b_0374, Pat9b_4594.
(R,R)-Tartaric acid <=> Oxaloacetate. (R,R)-Tartaric acid <=> Oxaloacetate + H2O (R00339, EC 4.2.1.32). Catalysed by L(+)-tartrate dehydratase alpha subunit: Pat9b_4590; L(+)-tartrate dehydratase beta subunit: Pat9b_4589.
4-Carboxy-4-hydroxy-2-oxoadipate <=> Oxaloacetate. 4-Carboxy-4-hydroxy-2-oxoadipate <=> Oxaloacetate + Pyruvate (R00350, EC 4.1.3.17). Catalysed by 4-hydroxy-4-methyl-2-oxoglutarate aldolase: Pat9b_4427, Pat9b_5195, Pat9b_5775.
4-Hydroxy-2-oxoglutarate <=> Glyoxylate. 4-Hydroxy-2-oxoglutarate <=> Pyruvate + Glyoxylate (R00470, EC 4.1.3.42). Catalysed by 2-dehydro-3-deoxyphosphogluconate aldolase / (4S)-4-hydroxy-2-oxoglutarate aldolase: Pat9b_2293.
L-Asparagine <=> L-Aspartate. L-Asparagine + H2O <=> L-Aspartate + Ammonia (R00485, EC 3.5.1.1). Catalysed by L-asparaginase: Pat9b_2196; L-asparaginase / beta-aspartyl-peptidase: Pat9b_1268.
Nitrile <=> Ammonia. Nitrile + 2 H2O <=> Carboxylate + Ammonia (R00540, EC 3.5.5.1). Catalysed by nitrilase: Pat9b_1901, Pat9b_4185, Pat9b_4815.
L-Asparagine <=> L-Aspartate. ATP + L-Aspartate + L-Glutamine + H2O <=> AMP + Diphosphate + L-Asparagine + L-Glutamate (R00578, EC 6.3.5.4). Catalysed by asparagine synthase (glutamine-hydrolysing): Pat9b_1084.
ITP <=> IDP. ITP + H2O <=> IDP + Orthophosphate (R00719, EC 3.6.1.73). Catalysed by inosine/xanthosine triphosphatase: Pat9b_0602.
ITP <=> IMP. ITP + H2O <=> IMP + Diphosphate (R00720, EC 3.6.1.66). Catalysed by XTP/dITP diphosphohydrolase: Pat9b_3226, Pat9b_5695; nucleoside triphosphate diphosphatase: Pat9b_3094.
ITP <=> IDP. ATP + IDP <=> ADP + ITP (R00722, EC 2.7.4.6). Catalysed by nucleoside-diphosphate kinase: Pat9b_2933.
Ethanol <=> Acetaldehyde. Ethanol + NADP+ <=> Acetaldehyde + NADPH + H+ (R00746, EC 1.1.1.2). Catalysed by alcohol/geraniol dehydrogenase (NADP+): Pat9b_5232; alcohol dehydrogenase (NADP+): Pat9b_0305, Pat9b_4237, Pat9b_5890.
Ethanol <=> Acetaldehyde. Ethanol + NAD+ <=> Acetaldehyde + NADH + H+ (R00754, EC 1.1.1.1). Catalysed by S-(hydroxymethyl)glutathione dehydrogenase / alcohol dehydrogenase: Pat9b_2644; acetaldehyde dehydrogenase / alcohol dehydrogenase: Pat9b_2178; alcohol dehydrogenase, propanol-preferring: Pat9b_0932.
D-Ribose <=> D-Ribose 5-phosphate. ATP + D-Ribose <=> ADP + D-Ribose 5-phosphate (R01051, EC 2.7.1.15). Catalysed by ribokinase: Pat9b_0005, Pat9b_3956, Pat9b_4200, Pat9b_4255, Pat9b_5572.
ADP-ribose <=> D-Ribose 5-phosphate. ADP-ribose + H2O <=> AMP + D-Ribose 5-phosphate (R01054, EC 3.6.1.13, 3.6.1.-). Catalysed by ADP-ribose diphosphatase: Pat9b_3383; ADP compounds hydrolase: Pat9b_3696.
Histamine <=> L-Histidine. L-Histidine <=> Histamine + CO2 (R01167, EC 4.1.1.22). Catalysed by histidine decarboxylase: Pat9b_5732.
Butanal <=> Butanoyl-CoA. Butanal + CoA + NAD+ <=> Butanoyl-CoA + NADH + H+ (R01172, EC 1.2.1.10). Catalysed by acetaldehyde dehydrogenase / alcohol dehydrogenase: Pat9b_2178.
2-Oxosuccinamate <=> Oxaloacetate. 2-Oxosuccinamate + H2O <=> Oxaloacetate + Ammonia (R00348, EC 3.5.1.3). Catalysed by omega-amidase: Pat9b_0807.
Phenyllactate <=> Phenylpyruvate. Phenyllactate + NAD+ <=> Phenylpyruvate + NADH + H+ (R01370, EC 1.1.1.237). Catalysed by hydroxycarboxylate dehydrogenase B: Pat9b_1046.
Phenyllactate <=> Phenylpyruvate. Phenyllactate + NADP+ <=> Phenylpyruvate + NADPH + H+ (R01371, EC 1.1.1.237). Catalysed by hydroxycarboxylate dehydrogenase B: Pat9b_1046.
Acyl-[acyl-carrier protein] <=> trans-2,3-Dehydroacyl-[acyl-carrier protein]. Acyl-[acyl-carrier protein] + NADP+ <=> trans-2,3-Dehydroacyl-[acyl-carrier protein] + NADPH + H+ (R01404, EC 1.3.1.10). Catalysed by enoyl-[acyl-carrier protein] reductase I: Pat9b_2054.
5-Methylcytosine <=> Thymine. 5-Methylcytosine + H2O <=> Thymine + Ammonia (R01411, EC 3.5.4.1). Catalysed by cytosine/creatinine deaminase: Pat9b_0413, Pat9b_1029, Pat9b_3678.
2-Dehydro-3-deoxy-D-xylonate <=> Pyruvate. 2-Dehydro-3-deoxy-D-xylonate <=> Pyruvate + Glycolaldehyde (R01782, EC 4.1.2.28). Catalysed by 2-dehydro-3-deoxy-D-pentonate aldolase: Pat9b_3067.
D-Xylose <=> D-Xylulose (R01432, EC 5.3.1.5). Catalysed by xylose isomerase: Pat9b_0051, Pat9b_4253.
Cob(I)alamin <=> Cobamide coenzyme. ATP + Cob(I)alamin <=> Triphosphate + Cobamide coenzyme (R01492, EC 2.5.1.17). Catalysed by cob(I)alamin adenosyltransferase: Pat9b_2081.
Deoxycytidine <=> dCMP. dCMP + H2O <=> Deoxycytidine + Orthophosphate (R01664, EC 3.1.3.5, 3.1.3.89, 3.1.3.-). Catalysed by 5'-nucleotidase: Pat9b_1085; 5'/3'-nucleotidase: Pat9b_1731, Pat9b_3074; 5'-nucleotidase: Pat9b_2156; 5'-deoxynucleotidase: Pat9b_2735; pyrimidine 5'-nucleotidase: Pat9b_0580; 5'-nucleotidase / UDP-sugar diphosphatase: Pat9b_0990.
Pyridoxal <=> Pyridoxine. Pyridoxine + NADP+ <=> Pyridoxal + NADPH + H+ (R01708, EC 1.1.1.65). Catalysed by pyridoxine 4-dehydrogenase: Pat9b_5655.
Pyridoxal <=> Pyridoxamine. Pyridoxamine + H2O + Oxygen <=> Pyridoxal + Ammonia + Hydrogen peroxide (R01710, EC 1.4.3.5). Catalysed by pyridoxamine 5'-phosphate oxidase: Pat9b_1718.
Pyridoxal <=> Pyridoxine. Pyridoxine + Oxygen <=> Pyridoxal + Hydrogen peroxide (R01711, EC 1.4.3.5). Catalysed by pyridoxamine 5'-phosphate oxidase: Pat9b_1718.
(R)-S-Lactoylglutathione <=> (R)-Lactate. (R)-S-Lactoylglutathione + H2O <=> Glutathione + (R)-Lactate (R01736, EC 3.1.2.6). Catalysed by hydroxyacylglutathione hydrolase: Pat9b_0786, Pat9b_1345.
2-Keto-D-gluconic acid <=> D-Gluconic acid. D-Gluconic acid + NADP+ <=> 2-Keto-D-gluconic acid + NADPH + H+ (R01739, EC 1.1.1.215). Catalysed by glyoxylate/hydroxypyruvate/2-ketogluconate reductase: Pat9b_0021.
2-Keto-D-gluconic acid <=> D-Gluconic acid. D-Gluconic acid + FAD <=> 2-Keto-D-gluconic acid + FADH2 (R01741, EC 1.1.99.3). Catalysed by gluconate 2-dehydrogenase alpha chain: Pat9b_0348, Pat9b_0544, Pat9b_4597, Pat9b_5244, Pat9b_5754, Pat9b_5798, Pat9b_5874; gluconate 2-dehydrogenase gamma chain: Pat9b_0347, Pat9b_0543, Pat9b_4596, Pat9b_5245, Pat9b_5753, Pat9b_5797, Pat9b_5875; gluconate 2-dehydrogenase (acceptor) , cytochrome c subunit: Pat9b_0349, Pat9b_4308.
O-Acetyl-L-homoserine <=> L-Homoserine. Acetyl-CoA + L-Homoserine <=> CoA + O-Acetyl-L-homoserine (R01776, EC 2.3.1.31). Catalysed by homoserine O-acetyltransferase/O-succinyltransferase: Pat9b_1576, Pat9b_4326; homoserine O-succinyltransferase/O-acetyltransferase: Pat9b_0227.
Quinate <=> 3-Dehydroquinate. Quinate + PQQ <=> PQQH2 + 3-Dehydroquinate (R01873, EC 1.1.5.8). Catalysed by quinate dehydrogenase (quinone): Pat9b_1593, Pat9b_2923, Pat9b_4464.
D-Glucosamine <=> D-Glucosamine 6-phosphate. ATP + D-Glucosamine <=> ADP + D-Glucosamine 6-phosphate (R01961, EC 2.7.1.8). Catalysed by glucosamine kinase: Pat9b_0366.
O-Acetyl-L-homoserine <=> L-Homocysteine. O-Acetyl-L-homoserine + Thiosulfate + Thioredoxin + H+ <=> L-Homocysteine + Sulfite + Thioredoxin disulfide + Acetate (R02026). Catalysed by cystathionine gamma-synthase: Pat9b_3859.
Imidazole-4-acetaldehyde <=> Imidazole-4-acetate. Imidazole-4-acetaldehyde + NAD+ + H2O <=> Imidazole-4-acetate + NADH + H+ (R04065, EC 1.2.1.3). Catalysed by aldehyde dehydrogenase (NAD+): Pat9b_1863, Pat9b_2487.
Mannitol <=> D-Mannitol 1-phosphate. D-Mannitol 1-phosphate + H2O <=> Mannitol + Orthophosphate (R02167, EC 3.1.3.22). Catalysed by mannitol-1-/sugar-/sorbitol-6-phosphatase: Pat9b_2736, Pat9b_4299; mannitol-1-/sugar-/sorbitol-6-/2-deoxyglucose-6-phosphatase: Pat9b_1639.
D-Mannitol 1-phosphate <=> D-Fructose 6-phosphate. D-Mannitol 1-phosphate + NAD+ <=> D-Fructose 6-phosphate + NADH + H+ (R00758, EC 1.1.1.17). Catalysed by mannitol-1-phosphate 5-dehydrogenase: Pat9b_0085.
(S)-Lactaldehyde <=> (S)-Lactate. (S)-Lactaldehyde + NAD+ + H2O <=> (S)-Lactate + NADH + H+ (R01446, EC 1.2.1.22). Catalysed by lactaldehyde dehydrogenase / glycolaldehyde dehydrogenase: Pat9b_1992.
(S)-Lactaldehyde <=> Methylglyoxal. (S)-Lactaldehyde + NAD+ <=> Methylglyoxal + NADH + H+ (R10715, EC 1.1.1.6). Catalysed by glycerol dehydrogenase: Pat9b_2319.
Arachidonate <=> Phosphatidylcholine. Phosphatidylcholine + H2O <=> 1-Acyl-sn-glycero-3-phosphocholine + Arachidonate (R01317, EC 3.1.1.4). Catalysed by phospholipase A1/A2: Pat9b_0168.
Nicotinamide-beta-riboside <=> Nicotinamide. Nicotinamide-beta-riboside + Orthophosphate <=> Nicotinamide + alpha-D-Ribose 1-phosphate (R02294, EC 2.4.2.1). Catalysed by purine-nucleoside phosphorylase: Pat9b_3323.
Nicotinamide-beta-riboside <=> Nicotinamide D-ribonucleotide. Nicotinamide D-ribonucleotide + H2O <=> Nicotinamide-beta-riboside + Orthophosphate (R02323, EC 3.1.3.5). Catalysed by 5'-nucleotidase: Pat9b_1085; 5'/3'-nucleotidase: Pat9b_1731, Pat9b_3074; 5'-nucleotidase / UDP-sugar diphosphatase: Pat9b_0990.
Nicotinamide D-ribonucleotide <=> NAD+. NAD+ + H2O <=> AMP + Nicotinamide D-ribonucleotide (R00103, EC 3.6.1.22, 3.6.1.9). Catalysed by NAD+ diphosphatase: Pat9b_0217; nucleoside triphosphate diphosphatase: Pat9b_3094.
Nicotinamide D-ribonucleotide <=> NAD+. ATP + Nicotinamide D-ribonucleotide <=> Diphosphate + NAD+ (R00137, EC 2.7.7.1, 2.7.7.18). Catalysed by nicotinate-nucleotide adenylyltransferase: Pat9b_1069; HTH-type transcriptional regulator, transcriptional repressor of NAD biosynthesis genes: Pat9b_0585.
Nicotinamide D-ribonucleotide <=> Nicotinate D-ribonucleotide. Nicotinamide D-ribonucleotide + H2O <=> Nicotinate D-ribonucleotide + Ammonia (R02322, EC 3.5.1.42). Catalysed by nicotinamide-nucleotide amidase: Pat9b_3065.
Nicotinamide-beta-riboside <=> Nicotinamide D-ribonucleotide. ATP + Nicotinamide-beta-riboside <=> ADP + Nicotinamide D-ribonucleotide (R02324, EC 2.7.1.22). Catalysed by HTH-type transcriptional regulator, transcriptional repressor of NAD biosynthesis genes: Pat9b_0585.
L-Rhamnose <=> L-Rhamnulose (R02437, EC 5.3.1.14). Catalysed by L-rhamnose isomerase: Pat9b_1985.
L-Rhamnulose <=> L-Rhamnulose 1-phosphate. ATP + L-Rhamnulose <=> ADP + L-Rhamnulose 1-phosphate (R03014, EC 2.7.1.5). Catalysed by rhamnulokinase: Pat9b_1986.
L-Rhamnulose 1-phosphate <=> Glycerone phosphate. L-Rhamnulose 1-phosphate <=> Glycerone phosphate + (S)-Lactaldehyde (R02263, EC 4.1.2.19). Catalysed by rhamnulose-1-phosphate aldolase: Pat9b_1984.
L-Rhamnonate <=> 2-Dehydro-3-deoxy-L-rhamnonate. L-Rhamnonate <=> 2-Dehydro-3-deoxy-L-rhamnonate + H2O (R03774, EC 4.2.1.90). Catalysed by L-rhamnonate dehydratase: Pat9b_0587.
Deoxycytidine <=> Deoxyuridine. Deoxycytidine + H2O <=> Deoxyuridine + Ammonia (R02485, EC 3.5.4.5). Catalysed by cytidine deaminase: Pat9b_2633.
Deoxyuridine <=> dUMP. ATP + Deoxyuridine <=> ADP + dUMP (R02099, EC 2.7.1.21). Catalysed by thymidine kinase: Pat9b_2179.
Deoxyuridine <=> dUMP. dUMP + H2O <=> Deoxyuridine + Orthophosphate (R02102, EC 3.1.3.5, 3.1.3.89, 3.1.3.-). Catalysed by 5'-nucleotidase: Pat9b_1085; 5'/3'-nucleotidase: Pat9b_1731, Pat9b_3074; 5'-nucleotidase: Pat9b_2156; 5'-deoxynucleotidase: Pat9b_2735; pyrimidine 5'-nucleotidase: Pat9b_0580; 5'-nucleotidase / UDP-sugar diphosphatase: Pat9b_0990.
Deoxyuridine <=> Uracil. Deoxyuridine + Orthophosphate <=> Uracil + 2-Deoxy-D-ribose 1-phosphate (R02484, EC 2.4.2.3, 2.4.2.4, 2.4.2.1). Catalysed by uridine phosphorylase: Pat9b_0179; thymidine phosphorylase: Pat9b_3325; purine-nucleoside phosphorylase: Pat9b_3323.
(R)-Lactaldehyde <=> Methylglyoxal. (R)-Lactaldehyde + NAD+ <=> Methylglyoxal + NADH + H+ (R02527, EC 1.1.1.79). Catalysed by glyoxylate/hydroxypyruvate reductase: Pat9b_1558, Pat9b_2478.
(R)-S-Lactoylglutathione <=> Methylglyoxal. (R)-S-Lactoylglutathione <=> Glutathione + Methylglyoxal (R02530, EC 4.4.1.5). Catalysed by lactoylglutathione lyase: Pat9b_1684.
Mannitol <=> D-Mannitol 1-phosphate. Protein N(pi)-phospho-L-histidine + Mannitol <=> Protein histidine + D-Mannitol 1-phosphate (R02704, EC 2.7.1.197). Catalysed by mannitol PTS system EIIA component: Pat9b_5522; mannitol PTS system EIICBA or EIICB component: Pat9b_0086.
beta-D-Fructose 6-phosphate <=> alpha-D-Glucose 6-phosphate. alpha-D-Glucose 6-phosphate <=> beta-D-Fructose 6-phosphate (R02740, EC 5.3.1.9). Catalysed by glucose-6-phosphate isomerase: Pat9b_0237.
2-Deoxy-D-ribose 1-phosphate <=> 2-Deoxy-D-ribose 5-phosphate (R02749, EC 5.4.2.7). Catalysed by phosphopentomutase: Pat9b_3324.
